One subsystem of bin_134 (David-Lee86/min-com-choc), a genome-scale metabolic model of an organism or community that the file does not name: 4 reactions and 3 genes.

- L-glutamine + H2O → L-glutamate + ammonia + H+ in the cytosol. glutaminase, encoded by (bin_134_contig566_1012_1701_-) or (bin_134_contig566_2_244_-) or (bin_134_contig566_360_1007_-).
- a tRNAGln + L-glutamate + ATP → an L-glutamyl-[tRNAGln] + AMP + diphosphate in the cytosol. RXN-9386, no gene assigned.
- ATP + an L-glutamyl-[tRNAGln] → a 5-phosphooxy-L-glutamyl-[tRNAGln] + ADP in the cytosol. RXN-20082, no gene assigned.
- a 5-phosphooxy-L-glutamyl-[tRNAGln] + ammonia → an L-glutaminyl-[tRNAGln] + phosphate in the cytosol. RXN-20083, no gene assigned.

Subsystem: glutaminyl-tRNAgln biosynthesis via transamidation